Skeletal Muscle ['T3(81363)'] (ACabbia/tissueModels-distance): Keratan sulfate biosynthesis
Organism: an organism or community that the file does not name
59 reactions and 21 genes.
The model file names no subsystems; reactions are grouped by the subsystem or pathway that their identifiers have in BiGG, VMH, KEGG or MetaCyc, so a group may be only a fragment of its pathway.

1. beta-N-acetylglucosaminylglycopeptide beta-1,4-galactosyltransferase, Golgi (G14T18g)
   Core 4 + 2 UDP-D-galactose(2-) → 2 proton + keratan sulfate II (core 4-linked) biosynthesis, precursor 1 + 2 UDP(3-)  (Golgi apparatus)
   Genes: HGNC:924 or HGNC:925 or HGNC:926 or HGNC:928

2. beta-galactoside alpha-2,3-sialyltransferase (S23T4g)
   CMP-N-acetyl-beta-neuraminate(2-) + keratan sulfate II (core 4-linked) biosynthesis, precursor 1 → CMP(2-) + proton + keratan sulfate II (core 4-linked) boisynthesis, precursor 2  (Golgi apparatus)
   Genes: HGNC:10862 or HGNC:10863 or HGNC:10864

3. N-acetyllactosaminide beta-1,3-N-acetylglucosaminyltransferase, Golgi apparatus (AG13T16g)
   keratan sulfate II (core 4-linked) boisynthesis, precursor 2 + UDP-N-acetyl-alpha-D-glucosamine(2-) → proton + keratan sulfate II (core 4-linked) biosynthesis, precursor 3 + UDP(3-)  (Golgi apparatus)
   Genes: HGNC:15683 or HGNC:15629 or HGNC:15685 or HGNC:21727 or HGNC:24139 or HGNC:18811 or HGNC:24139 or HGNC:15629 or HGNC:13528

4. beta-N-acetylglucosaminylglycopeptide beta-1,4-galactosyltransferase, Golgi (G14T19g)
   keratan sulfate II (core 4-linked) biosynthesis, precursor 3 + UDP-D-galactose(2-) → proton + keratan sulfate II (core 4-linked) biosynthesis, precursor 4 + UDP(3-)  (Golgi apparatus)
   Genes: HGNC:924 or HGNC:925 or HGNC:926 or HGNC:928

5. N-acetyllactosaminide beta-1,3-N-acetylglucosaminyltransferase, Golgi apparatus (AG13T17g)
   keratan sulfate II (core 4-linked) biosynthesis, precursor 4 + UDP-N-acetyl-alpha-D-glucosamine(2-) → proton + keratan sulfate II (core 4-linked) biosynthesis, precursor 5 + UDP(3-)  (Golgi apparatus)
   Genes: HGNC:15629 or HGNC:15685 or HGNC:15629 or HGNC:24139 or HGNC:18811 or HGNC:24139 or HGNC:21727 or HGNC:15683 or HGNC:13528

6. galactose/N-acetylglucosamine 6-O-sulfotransferase, Golgi apparatus (S6T16g)
   keratan sulfate II (core 4-linked) biosynthesis, precursor 5 + 3'-phosphonato-5'-adenylyl sulfate(4-) → proton + keratan sulfate II (core 4-linked) biosynthesis, precursor 6 + adenosine 3',5'-bismonophosphate(4-)  (Golgi apparatus)
   Genes: HGNC:1970 or HGNC:1972 or HGNC:1973 or HGNC:6938

7. beta-N-acetylglucosaminylglycopeptide beta-1,4-galactosyltransferase, Golgi (G14T20g)
   keratan sulfate II (core 4-linked) biosynthesis, precursor 6 + UDP-D-galactose(2-) → proton + keratan sulfate II (core 4-linked) biosynthesis, precursor 7 + UDP(3-)  (Golgi apparatus)
   Genes: HGNC:924 or HGNC:925 or HGNC:926 or HGNC:928

8. N-acetyllactosaminide beta-1,3-N-acetylglucosaminyltransferase, Golgi apparatus (AG13T18g)
   keratan sulfate II (core 4-linked) biosynthesis, precursor 7 + UDP-N-acetyl-alpha-D-glucosamine(2-) → proton + keratan sulfate II (core 4-linked) biosynthesis, precursor 8 + UDP(3-)  (Golgi apparatus)
   Genes: HGNC:15629 or HGNC:15685 or HGNC:15629 or HGNC:24139 or HGNC:18811 or HGNC:24139 or HGNC:21727 or HGNC:15683 or HGNC:13528

9. galactose/N-acetylglucosamine 6-O-sulfotransferase, Golgi apparatus (S6T17g)
   keratan sulfate II (core 4-linked) biosynthesis, precursor 8 + 3'-phosphonato-5'-adenylyl sulfate(4-) → proton + keratan sulfate II (core 4-linked) biosynthesis, precursor 9 + adenosine 3',5'-bismonophosphate(4-)  (Golgi apparatus)
   Genes: HGNC:1970 or HGNC:1972 or HGNC:1973 or HGNC:6938

10. beta-N-acetylglucosaminylglycopeptide beta-1,4-galactosyltransferase, Golgi (G14T21g)
   keratan sulfate II (core 4-linked) biosynthesis, precursor 9 + UDP-D-galactose(2-) → proton + keratan sulfate II (core 4-linked) biosynthesis, precursor 10 + UDP(3-)  (Golgi apparatus)
   Genes: HGNC:924 or HGNC:925 or HGNC:926 or HGNC:928

11. galactose/N-acetylglucosamine 6-O-sulfotransferase, Golgi apparatus (S6T18g)
   keratan sulfate II (core 4-linked) biosynthesis, precursor 10 + 3'-phosphonato-5'-adenylyl sulfate(4-) → proton + keratan sulfate II (core 4-linked) + adenosine 3',5'-bismonophosphate(4-)  (Golgi apparatus)
   Genes: HGNC:1969 or HGNC:1971

12. beta-galactoside alpha-2,3-sialyltransferase (core 2) (S23T2g)
   CMP-N-acetyl-beta-neuraminate(2-) + Core 2 → CMP(2-) + proton + keratan sulfate II (core 2-linked) biosynthesis, precursor 1  (Golgi apparatus)
   Genes: HGNC:10862 or HGNC:10863 or HGNC:10864

13. beta-N-acetylglucosaminylglycopeptide beta-1,4-galactosyltransferase, Golgi (G14T2g)
   keratan sulfate II (core 2-linked) biosynthesis, precursor 1 + UDP-D-galactose(2-) → proton + keratan sulfate II (core 2-linked) biosynthesis, precursor 2 + UDP(3-)  (Golgi apparatus)
   Genes: HGNC:924 or HGNC:925 or HGNC:926 or HGNC:928

14. N-acetyllactosaminide beta-1,3-N-acetylglucosaminyltransferase, Golgi apparatus (AG13T1g)
   keratan sulfate II (core 2-linked) biosynthesis, precursor 2 + UDP-N-acetyl-alpha-D-glucosamine(2-) → proton + keratan sulfate II (core 2-linked) biosynthesis, precursor 3 + UDP(3-)  (Golgi apparatus)
   Genes: HGNC:15685 or HGNC:15629 or HGNC:18811 or HGNC:24139 or HGNC:24139 or HGNC:21727 or HGNC:13528 or HGNC:15629 or HGNC:15683

15. beta-N-acetylglucosaminylglycopeptide beta-1,4-galactosyltransferase, Golgi (G14T3g)
   keratan sulfate II (core 2-linked) biosynthesis, precursor 3 + UDP-D-galactose(2-) → proton + keratan sulfate II (core 2-linked) biosynthesis, precursor 4 + UDP(3-)  (Golgi apparatus)
   Genes: HGNC:924 or HGNC:925 or HGNC:926 or HGNC:928

16. N-acetyllactosaminide beta-1,3-N-acetylglucosaminyltransferase, Golgi apparatus (AG13T2g)
   keratan sulfate II (core 2-linked) biosynthesis, precursor 4 + UDP-N-acetyl-alpha-D-glucosamine(2-) → proton + keratan sulfate II (core 2-linked) biosynthesis, precursor 5 + UDP(3-)  (Golgi apparatus)
   Genes: HGNC:15683 or HGNC:24139 or HGNC:15685 or HGNC:21727 or HGNC:24139 or HGNC:18811 or HGNC:13528 or HGNC:15629 or HGNC:15629

17. galactose/N-acetylglucosamine 6-O-sulfotransferase, Golgi apparatus (S6T1g)
   keratan sulfate II (core 2-linked) biosynthesis, precursor 5 + 3'-phosphonato-5'-adenylyl sulfate(4-) → proton + keratan sulfate II (core 2-linked) biosynthesis, precursor 6 + adenosine 3',5'-bismonophosphate(4-)  (Golgi apparatus)
   Genes: HGNC:1970 or HGNC:1972 or HGNC:1973 or HGNC:6938

18. beta-N-acetylglucosaminylglycopeptide beta-1,4-galactosyltransferase, Golgi (G14T4g)
   keratan sulfate II (core 2-linked) biosynthesis, precursor 6 + UDP-D-galactose(2-) → proton + keratan sulfate II (core 2-linked) biosynthesis, precursor 7 + UDP(3-)  (Golgi apparatus)
   Genes: HGNC:924 or HGNC:925 or HGNC:926 or HGNC:928

19. N-acetyllactosaminide beta-1,3-N-acetylglucosaminyltransferase, Golgi apparatus (AG13T3g)
   keratan sulfate II (core 2-linked) biosynthesis, precursor 7 + UDP-N-acetyl-alpha-D-glucosamine(2-) → proton + keratan sulfate II (core 2-linked) biosynthesis, precursor 8 + UDP(3-)  (Golgi apparatus)
   Genes: HGNC:13528 or HGNC:15685 or HGNC:24139 or HGNC:15629 or HGNC:15683 or HGNC:24139 or HGNC:15629 or HGNC:18811 or HGNC:21727

20. galactose/N-acetylglucosamine 6-O-sulfotransferase, Golgi apparatus (S6T2g)
   keratan sulfate II (core 2-linked) biosynthesis, precursor 8 + 3'-phosphonato-5'-adenylyl sulfate(4-) → proton + keratan sulfate II (core 2-linked) biosynthesis, precursor 9 + adenosine 3',5'-bismonophosphate(4-)  (Golgi apparatus)
   Genes: HGNC:1970 or HGNC:1972 or HGNC:1973 or HGNC:6938

21. beta-N-acetylglucosaminylglycopeptide beta-1,4-galactosyltransferase, Golgi (G14T5g)
   keratan sulfate II (core 2-linked) biosynthesis, precursor 9 + UDP-D-galactose(2-) → proton + keratan sulfate II (core 2-linked) biosynthesis, precursor 10 + UDP(3-)  (Golgi apparatus)
   Genes: HGNC:924 or HGNC:925 or HGNC:926 or HGNC:928

22. galactose/N-acetylglucosamine 6-O-sulfotransferase, Golgi apparatus (S6T3g)
   keratan sulfate II (core 2-linked) biosynthesis, precursor 10 + 3'-phosphonato-5'-adenylyl sulfate(4-) → proton + keratan sulfate II (core 2-linked) + adenosine 3',5'-bismonophosphate(4-)  (Golgi apparatus)
   Genes: HGNC:1969 or HGNC:1971

23. beta-galactoside alpha-2,3-sialyltransferase (complex N-glycan) (S23T3g)
   CMP-N-acetyl-beta-neuraminate(2-) + {[galactosyl-(1,4)-N-Acetyl-glucosaminyl-(1,2)-mannosyl-(1,3)-],[N-acetyl-glucosaminyl-(1,2)-mannosyl-(1,6)-]mannosyl-(1,4)-N-acetyl-glucosaminyl-(1,4)-[fucosyl-(1,6)]-N-acetyl-glucosaminyl}asparagine → CMP(2-) + proton + keratan sulfate I biosynthesis, precursor 1  (Golgi apparatus)
   Genes: HGNC:10866

24. N-acetyllactosaminide beta-1,3-N-acetylglucosaminyltransferase, Golgi apparatus (AG13T4g)
   keratan sulfate I biosynthesis, precursor 1 + UDP-N-acetyl-alpha-D-glucosamine(2-) → proton + keratan sulfate I biosynthesis, precursor 2 + UDP(3-)  (Golgi apparatus)
   Genes: HGNC:15685 or HGNC:15629 or HGNC:18811 or HGNC:13528 or HGNC:24139 or HGNC:21727 or HGNC:24139 or HGNC:15629 or HGNC:15683

25. beta-N-acetylglucosaminylglycopeptide beta-1,4-galactosyltransferase, Golgi (G14T6g)
   keratan sulfate I biosynthesis, precursor 2 + UDP-D-galactose(2-) → proton + keratan sulfate I biosynthesis, precursor 3 + UDP(3-)  (Golgi apparatus)
   Genes: HGNC:924 or HGNC:925 or HGNC:926 or HGNC:928

26. N-acetyllactosaminide beta-1,3-N-acetylglucosaminyltransferase, Golgi apparatus (AG13T5g)
   keratan sulfate I biosynthesis, precursor 3 + UDP-N-acetyl-alpha-D-glucosamine(2-) → proton + keratan sulfate I biosynthesis, precursor 4 + UDP(3-)  (Golgi apparatus)
   Genes: HGNC:15683 or HGNC:24139 or HGNC:15685 or HGNC:21727 or HGNC:24139 or HGNC:18811 or HGNC:13528 or HGNC:15629 or HGNC:15629

27. galactose/N-acetylglucosamine 6-O-sulfotransferase, Golgi apparatus (S6T4g)
   keratan sulfate I biosynthesis, precursor 4 + 3'-phosphonato-5'-adenylyl sulfate(4-) → proton + keratan sulfate I biosynthesis, precursor 5 + adenosine 3',5'-bismonophosphate(4-)  (Golgi apparatus)
   Genes: HGNC:1970 or HGNC:1972 or HGNC:1973 or HGNC:6938

28. beta-N-acetylglucosaminylglycopeptide beta-1,4-galactosyltransferase, Golgi (G14T7g)
   keratan sulfate I biosynthesis, precursor 5 + UDP-D-galactose(2-) → proton + keratan sulfate I biosynthesis, precursor 6 + UDP(3-)  (Golgi apparatus)
   Genes: HGNC:924 or HGNC:925 or HGNC:926 or HGNC:928

29. N-acetyllactosaminide beta-1,3-N-acetylglucosaminyltransferase, Golgi apparatus (AG13T6g)
   keratan sulfate I biosynthesis, precursor 6 + UDP-N-acetyl-alpha-D-glucosamine(2-) → proton + keratan sulfate I biosynthesis, precursor 7 + UDP(3-)  (Golgi apparatus)
   Genes: HGNC:15683 or HGNC:24139 or HGNC:15685 or HGNC:21727 or HGNC:24139 or HGNC:18811 or HGNC:13528 or HGNC:15629 or HGNC:15629

30. galactose/N-acetylglucosamine 6-O-sulfotransferase, Golgi apparatus (S6T5g)
   keratan sulfate I biosynthesis, precursor 7 + 3'-phosphonato-5'-adenylyl sulfate(4-) → proton + keratan sulfate I biosynthesis, precursor 8 + adenosine 3',5'-bismonophosphate(4-)  (Golgi apparatus)
   Genes: HGNC:1970 or HGNC:1972 or HGNC:1973 or HGNC:6938

31. beta-N-acetylglucosaminylglycopeptide beta-1,4-galactosyltransferase, Golgi (G14T8g)
   keratan sulfate I biosynthesis, precursor 8 + UDP-D-galactose(2-) → proton + keratan sulfate I biosynthesis, precursor 9 + UDP(3-)  (Golgi apparatus)
   Genes: HGNC:924 or HGNC:925 or HGNC:926 or HGNC:928

32. N-acetyllactosaminide beta-1,3-N-acetylglucosaminyltransferase, Golgi apparatus (AG13T7g)
   keratan sulfate I biosynthesis, precursor 9 + UDP-N-acetyl-alpha-D-glucosamine(2-) → proton + keratan sulfate I biosynthesis, precursor 10 + UDP(3-)  (Golgi apparatus)
   Genes: HGNC:15683 or HGNC:24139 or HGNC:15685 or HGNC:21727 or HGNC:24139 or HGNC:18811 or HGNC:13528 or HGNC:15629 or HGNC:15629

33. galactose/N-acetylglucosamine 6-O-sulfotransferase, Golgi apparatus (S6T6g)
   keratan sulfate I biosynthesis, precursor 10 + 3'-phosphonato-5'-adenylyl sulfate(4-) → proton + keratan sulfate I biosynthesis, precursor 11 + adenosine 3',5'-bismonophosphate(4-)  (Golgi apparatus)
   Genes: HGNC:1970 or HGNC:1972 or HGNC:1973 or HGNC:6938

34. beta-N-acetylglucosaminylglycopeptide beta-1,4-galactosyltransferase, Golgi (G14T9g)
   keratan sulfate I biosynthesis, precursor 11 + UDP-D-galactose(2-) → proton + keratan sulfate I biosynthesis, precursor 12 + UDP(3-)  (Golgi apparatus)
   Genes: HGNC:924 or HGNC:925 or HGNC:926 or HGNC:928

35. N-acetyllactosaminide beta-1,3-N-acetylglucosaminyltransferase, Golgi apparatus (AG13T8g)
   keratan sulfate I biosynthesis, precursor 12 + UDP-N-acetyl-alpha-D-glucosamine(2-) → proton + keratan sulfate I biosynthesis, precursor 13 + UDP(3-)  (Golgi apparatus)
   Genes: HGNC:15683 or HGNC:24139 or HGNC:15685 or HGNC:21727 or HGNC:24139 or HGNC:18811 or HGNC:13528 or HGNC:15629 or HGNC:15629

36. galactose/N-acetylglucosamine 6-O-sulfotransferase, Golgi apparatus (S6T7g)
   keratan sulfate I biosynthesis, precursor 13 + 3'-phosphonato-5'-adenylyl sulfate(4-) → proton + keratan sulfate I biosynthesis, precursor 14 + adenosine 3',5'-bismonophosphate(4-)  (Golgi apparatus)
   Genes: HGNC:1970 or HGNC:1972 or HGNC:1973 or HGNC:6938

37. beta-N-acetylglucosaminylglycopeptide beta-1,4-galactosyltransferase, Golgi (G14T10g)
   keratan sulfate I biosynthesis, precursor 14 + UDP-D-galactose(2-) → proton + keratan sulfate I biosynthesis, precursor 15 + UDP(3-)  (Golgi apparatus)
   Genes: HGNC:924 or HGNC:925 or HGNC:926 or HGNC:928

38. N-acetyllactosaminide beta-1,3-N-acetylglucosaminyltransferase, Golgi apparatus (AG13T9g)
   keratan sulfate I biosynthesis, precursor 15 + UDP-N-acetyl-alpha-D-glucosamine(2-) → proton + keratan sulfate I biosynthesis, precursor 16 + UDP(3-)  (Golgi apparatus)
   Genes: HGNC:21727 or HGNC:15683 or HGNC:13528 or HGNC:24139 or HGNC:15629 or HGNC:24139 or HGNC:15629 or HGNC:15685 or HGNC:18811

39. galactose/N-acetylglucosamine 6-O-sulfotransferase, Golgi apparatus (S6T8g)
   keratan sulfate I biosynthesis, precursor 16 + 3'-phosphonato-5'-adenylyl sulfate(4-) → proton + keratan sulfate I biosynthesis, precursor 17 + adenosine 3',5'-bismonophosphate(4-)  (Golgi apparatus)
   Genes: HGNC:1970 or HGNC:1972 or HGNC:1973 or HGNC:6938

40. beta-N-acetylglucosaminylglycopeptide beta-1,4-galactosyltransferase, Golgi (G14T11g)
   keratan sulfate I biosynthesis, precursor 17 + UDP-D-galactose(2-) → proton + keratan sulfate I biosynthesis, precursor 18 + UDP(3-)  (Golgi apparatus)
   Genes: HGNC:924 or HGNC:925 or HGNC:926 or HGNC:928

41. N-acetyllactosaminide beta-1,3-N-acetylglucosaminyltransferase, Golgi apparatus (AG13T10g)
   keratan sulfate I biosynthesis, precursor 18 + UDP-N-acetyl-alpha-D-glucosamine(2-) → proton + keratan sulfate I biosynthesis, precursor 19 + UDP(3-)  (Golgi apparatus)
   Genes: HGNC:15683 or HGNC:15629 or HGNC:15685 or HGNC:21727 or HGNC:24139 or HGNC:18811 or HGNC:24139 or HGNC:13528 or HGNC:15629

42. galactose/N-acetylglucosamine 6-O-sulfotransferase, Golgi apparatus (S6T9g)
   keratan sulfate I biosynthesis, precursor 19 + 3'-phosphonato-5'-adenylyl sulfate(4-) → proton + keratan sulfate I biosynthesis, precursor 20 + adenosine 3',5'-bismonophosphate(4-)  (Golgi apparatus)
   Genes: HGNC:1970 or HGNC:1972 or HGNC:1973 or HGNC:6938

43. beta-N-acetylglucosaminylglycopeptide beta-1,4-galactosyltransferase, Golgi (G14T12g)
   keratan sulfate I biosynthesis, precursor 20 + UDP-D-galactose(2-) → proton + keratan sulfate I biosynthesis, precursor 21 + UDP(3-)  (Golgi apparatus)
   Genes: HGNC:924 or HGNC:925 or HGNC:926 or HGNC:928

44. N-acetyllactosaminide beta-1,3-N-acetylglucosaminyltransferase, Golgi apparatus (AG13T11g)
   keratan sulfate I biosynthesis, precursor 21 + UDP-N-acetyl-alpha-D-glucosamine(2-) → proton + keratan sulfate I biosynthesis, precursor 22 + UDP(3-)  (Golgi apparatus)
   Genes: HGNC:15683 or HGNC:24139 or HGNC:15685 or HGNC:21727 or HGNC:24139 or HGNC:18811 or HGNC:13528 or HGNC:15629 or HGNC:15629

45. galactose/N-acetylglucosamine 6-O-sulfotransferase, Golgi apparatus (S6T10g)
   keratan sulfate I biosynthesis, precursor 22 + 3'-phosphonato-5'-adenylyl sulfate(4-) → proton + keratan sulfate I biosynthesis, precursor 23 + adenosine 3',5'-bismonophosphate(4-)  (Golgi apparatus)
   Genes: HGNC:1970 or HGNC:1972 or HGNC:1973 or HGNC:6938

46. beta-N-acetylglucosaminylglycopeptide beta-1,4-galactosyltransferase, Golgi (G14T13g)
   keratan sulfate I biosynthesis, precursor 23 + UDP-D-galactose(2-) → proton + keratan sulfate I biosynthesis, precursor 24 + UDP(3-)  (Golgi apparatus)
   Genes: HGNC:924 or HGNC:925 or HGNC:926 or HGNC:928

47. N-acetyllactosaminide beta-1,3-N-acetylglucosaminyltransferase, Golgi apparatus (AG13T12g)
   keratan sulfate I biosynthesis, precursor 24 + UDP-N-acetyl-alpha-D-glucosamine(2-) → proton + keratan sulfate I biosynthesis, precursor 25 + UDP(3-)  (Golgi apparatus)
   Genes: HGNC:15683 or HGNC:24139 or HGNC:15685 or HGNC:21727 or HGNC:24139 or HGNC:18811 or HGNC:13528 or HGNC:15629 or HGNC:15629

48. galactose/N-acetylglucosamine 6-O-sulfotransferase, Golgi apparatus (S6T11g)
   keratan sulfate I biosynthesis, precursor 25 + 3'-phosphonato-5'-adenylyl sulfate(4-) → proton + keratan sulfate I biosynthesis, precursor 26 + adenosine 3',5'-bismonophosphate(4-)  (Golgi apparatus)
   Genes: HGNC:1970 or HGNC:1972 or HGNC:1973 or HGNC:6938

49. beta-N-acetylglucosaminylglycopeptide beta-1,4-galactosyltransferase, Golgi (G14T14g)
   keratan sulfate I biosynthesis, precursor 26 + UDP-D-galactose(2-) → proton + keratan sulfate I biosynthesis, precursor 27 + UDP(3-)  (Golgi apparatus)
   Genes: HGNC:924 or HGNC:925 or HGNC:926 or HGNC:928

50. N-acetyllactosaminide beta-1,3-N-acetylglucosaminyltransferase, Golgi apparatus (AG13T13g)
   keratan sulfate I biosynthesis, precursor 27 + UDP-N-acetyl-alpha-D-glucosamine(2-) → proton + keratan sulfate I biosynthesis, precursor 28 + UDP(3-)  (Golgi apparatus)
   Genes: HGNC:15683 or HGNC:24139 or HGNC:15685 or HGNC:21727 or HGNC:24139 or HGNC:18811 or HGNC:13528 or HGNC:15629 or HGNC:15629

51. galactose/N-acetylglucosamine 6-O-sulfotransferase, Golgi apparatus (S6T12g)
   keratan sulfate I biosynthesis, precursor 28 + 3'-phosphonato-5'-adenylyl sulfate(4-) → proton + keratan sulfate I biosynthesis, precursor 29 + adenosine 3',5'-bismonophosphate(4-)  (Golgi apparatus)
   Genes: HGNC:1970 or HGNC:1972 or HGNC:1973 or HGNC:6938

52. beta-N-acetylglucosaminylglycopeptide beta-1,4-galactosyltransferase, Golgi (G14T15g)
   keratan sulfate I biosynthesis, precursor 29 + UDP-D-galactose(2-) → proton + keratan sulfate I biosynthesis, precursor 30 + UDP(3-)  (Golgi apparatus)
   Genes: HGNC:924 or HGNC:925 or HGNC:926 or HGNC:928

53. N-acetyllactosaminide beta-1,3-N-acetylglucosaminyltransferase, Golgi apparatus (AG13T14g)
   keratan sulfate I biosynthesis, precursor 30 + UDP-N-acetyl-alpha-D-glucosamine(2-) → proton + keratan sulfate I biosynthesis, precursor 31 + UDP(3-)  (Golgi apparatus)
   Genes: HGNC:15683 or HGNC:24139 or HGNC:15685 or HGNC:21727 or HGNC:24139 or HGNC:18811 or HGNC:13528 or HGNC:15629 or HGNC:15629

54. galactose/N-acetylglucosamine 6-O-sulfotransferase, Golgi apparatus (S6T13g)
   keratan sulfate I biosynthesis, precursor 31 + 3'-phosphonato-5'-adenylyl sulfate(4-) → proton + keratan sulfate I biosynthesis, precursor 32 + adenosine 3',5'-bismonophosphate(4-)  (Golgi apparatus)
   Genes: HGNC:1970 or HGNC:1972 or HGNC:1973 or HGNC:6938

55. beta-N-acetylglucosaminylglycopeptide beta-1,4-galactosyltransferase, Golgi (G14T16g)
   keratan sulfate I biosynthesis, precursor 32 + UDP-D-galactose(2-) → proton + keratan sulfate I biosynthesis, precursor 33 + UDP(3-)  (Golgi apparatus)
   Genes: HGNC:924 or HGNC:925 or HGNC:926 or HGNC:928

56. N-acetyllactosaminide beta-1,3-N-acetylglucosaminyltransferase, Golgi apparatus (AG13T15g)
   keratan sulfate I biosynthesis, precursor 33 + UDP-N-acetyl-alpha-D-glucosamine(2-) → proton + keratan sulfate I biosynthesis, precursor 34 + UDP(3-)  (Golgi apparatus)
   Genes: HGNC:15683 or HGNC:24139 or HGNC:15685 or HGNC:21727 or HGNC:24139 or HGNC:18811 or HGNC:13528 or HGNC:15629 or HGNC:15629

57. galactose/N-acetylglucosamine 6-O-sulfotransferase, Golgi apparatus (S6T14g)
   keratan sulfate I biosynthesis, precursor 34 + 3'-phosphonato-5'-adenylyl sulfate(4-) → proton + keratan sulfate I biosynthesis, precursor 35 + adenosine 3',5'-bismonophosphate(4-)  (Golgi apparatus)
   Genes: HGNC:1970 or HGNC:1972 or HGNC:1973 or HGNC:6938

58. beta-N-acetylglucosaminylglycopeptide beta-1,4-galactosyltransferase, Golgi (G14T17g)
   keratan sulfate I biosynthesis, precursor 35 + UDP-D-galactose(2-) → proton + keratan sulfate I biosynthesis, precursor 36 + UDP(3-)  (Golgi apparatus)
   Genes: HGNC:924 or HGNC:925 or HGNC:926 or HGNC:928

59. galactose/N-acetylglucosamine 6-O-sulfotransferase, Golgi apparatus (S6T15g)
   keratan sulfate I biosynthesis, precursor 36 + 3'-phosphonato-5'-adenylyl sulfate(4-) → proton + keratan sulfate I + adenosine 3',5'-bismonophosphate(4-)  (Golgi apparatus)
   Genes: HGNC:1969 or HGNC:1971